# Cardiolipin Biosynthesis CL(i-13:0/19:0/a-21:0/a-21:0) (SMP0328116, PW333805)

Organism: Mus musculus
Category: Metabolite Pathway / Metabolic
Propagated by homology from PW247356

## Summary
Cardiolipin (CL) is an important component of the inner mitochondrial membrane where it constitutes about 20% of the total lipid composition. It is essential for the optimal function of numerous enzymes that are involved in mitochondrial energy metabolism (Wikipedia). Cardiolipin biosynthesis occurs mainly in the mitochondria, but there also exists an alternative synthesis route for CDP-diacylglycerol that takes place in the endoplasmic reticulum. This second route may supplement this pathway. All membrane-localized enzymes are coloured dark green in the image. First, dihydroxyacetone phosphate (or glycerone phosphate) from glycolysis is used by the cytosolic enzyme glycerol-3-phosphate dehydrogenase [NAD(+)] to synthesize sn-glycerol 3-phosphate. Second, the mitochondrial outer membrane enzyme glycerol-3-phosphate acyltransferase esterifies an acyl-group to the sn-1 position of sn-glycerol 3-phosphate to form 1-acyl-sn-glycerol 3-phosphate (lysophosphatidic acid or LPA). Third, the enzyme 1-acyl-sn-glycerol-3-phosphate acyltransferase converts LPA into phosphatidic acid (PA or 1,2-diacyl-sn-glycerol 3-phosphate) by esterifying an acyl-group to the sn-2 position of the glycerol backbone. PA is then transferred to the inner mitochondrial membrane to continue cardiolipin synthesis. Fourth, magnesium-dependent phosphatidate cytidylyltransferase catalyzes the conversion of PA into CDP-diacylglycerol. Fifth, CDP-diacylglycerol--glycerol-3-phosphate 3-phosphatidyltransferase synthesizes phosphatidylglycerophosphate (PGP). Sixth, phosphatidylglycerophosphatase and protein-tyrosine phosphatase dephosphorylates PGP to form phosphatidylglycerol (PG). Last, cardiolipin synthase catalyzes the synthesis of cardiolipin by transferring a phosphatidyl group from a second CDP-diacylglycerol to PG. It requires a divalent metal cation cofactor.

## Proteins
Glycerol-3-phosphate dehydrogenase [NAD(+)], cytoplasmic (Gpd1, P13707); Glycerol-3-phosphate dehydrogenase [NAD(+)], cytoplasmic (Gpd1, Q5DTS5); 1-Acyl-sn-glycerol-3-phosphate acyltransferase epsilon (Agpat5, Q9D1E8); 1-acyl-sn-glycerol-3-phosphate acyltransferase epsilon (Agpat5, Q8CGN6); Phosphatidate cytidylyltransferase 2 (Cds2, Q99L43); Phosphatidate cytidylyltransferase 2 (Cds2, Q6NSU1); CDP-diacylglycerol--glycerol-3-phosphate 3-phosphatidyltransferase, mitochondrial (Pgs1, Q8BHF7); CDP-diacylglycerol--glycerol-3-phosphate 3-phosphatidyltransferase, mitochondrial (Pgs1, Q8R4R7); Phosphatidylglycerophosphatase and protein-tyrosine phosphatase 1 (Ptpmt1, Q66GT5); Phosphatidylglycerophosphatase and protein-tyrosine phosphatase 1 (Ptpmt1, Q9D622); Glycerol-3-phosphate acyltransferase; Cardiolipin synthase

## Genes in the diagram
Gpam, Crls1

## Metabolites
CDP-DG(a-21:0/a-21:0); Coenzyme A; Cytidine monophosphate; Cytidine triphosphate; Dihydroxyacetone phosphate; Glycerol 3-phosphate; Hydrogen Ion; Isotridecanoyl-CoA; LysoPA(i-13:0/0:0); NAD; NADH; Nonadecanoyl-CoA; PG(16:0/16:0); Phosphate; Pyrophosphate; Water

## Reactions among these elements
1. Dihydroxyacetone phosphate + NADH => Glycerol 3-phosphate + NAD; catalysed by Glycerol-3-phosphate dehydrogenase [NAD(+)], cytoplasmic (Gpd1)
2. Isotridecanoyl-CoA + Glycerol 3-phosphate => Coenzyme A + LysoPA(i-13:0/0:0); catalysed by Glycerol-3-phosphate acyltransferase

## References
PMID 3027100, PMID 3755721, PMID 3015943, PMID 1721057, PMID 16682971, PMID 16141072